Exchange/demand reaction in Staphylococcus aureus M0695
Subsystem of AGORA2 Staphylococcus aureus M0695, a genome-scale metabolic model of Staphylococcus aureus M0695, version 2.01. It holds 182 reactions and 111 genes.

1. Demand for ATP, Cytosolic
   ATP + H2O → ADP + H+ + phosphate  (cytosol)
   MetaNetX MNXR892

2. DNA replication
   → DNA replication  (cytosol)
   Genes: B461_RS13865 and B461_RS09240 and B461_RS15060 and B461_RS15965 and B461_RS13780 and B461_RS10330 and unknown gene and B461_RS13675 and B461_RS14385 and B461_RS16055 and B461_RS17230 and B461_RS09245 and B461_RS09265 and B461_RS15055 and B461_RS09260 and B461_RS14955 and (B461_RS06235 or B461_RS09865) and B461_RS17225 and B461_RS15505 and B461_RS15385 and B461_RS14390 and B461_RS10280 and unknown gene

3. Protein biosynthesis
   → Protein biosynthesis  (cytosol)
   Genes: B461_RS16185 and B461_RS06985 and B461_RS09870 and (B461_RS14300 or B461_RS06925) and B461_RS06960 and unknown gene and B461_RS15790 and B461_RS06865 and B461_RS06855 and B461_RS15450 and B461_RS17200 and B461_RS10360 and B461_RS06915 and B461_RS10665 and B461_RS10675 and (B461_RS10495 or B461_RS0103430) and B461_RS06870 and B461_RS06975 and B461_RS10630 and B461_RS06970 and B461_RS06940 and B461_RS06995 and B461_RS06350 and B461_RS15660 and B461_RS13690 and B461_RS06895 and B461_RS06930 and B461_RS06910 and B461_RS10670 and B461_RS15500 and B461_RS06875 and B461_RS06825 and B461_RS10700 and B461_RS15715 and B461_RS13730 and B461_RS06980 and B461_RS06950 and B461_RS06920 and B461_RS06900 and B461_RS11005 and B461_RS06965 and B461_RS09860 and unknown gene and B461_RS13295 and B461_RS15870 and B461_RS13815 and B461_RS06905 and B461_RS09280 and B461_RS13800 and B461_RS06935 and (B461_RS14295 or B461_RS17990 or B461_RS15330) and B461_RS09310 and B461_RS14865 and B461_RS15800 and B461_RS06945 and B461_RS10620 and B461_RS17205 and B461_RS15960 and B461_RS10705 and B461_RS15940 and B461_RS16135 and B461_RS13980 and B461_RS09235 and B461_RS15720 and unknown gene and B461_RS15945 and B461_RS13245 and B461_RS16330 and B461_RS06955 and B461_RS12605 and B461_RS06830 and B461_RS06990 and B461_RS17210 and B461_RS13580 and B461_RS13895 and B461_RS10455 and B461_RS13300

4. RNA transcription
   → RNA transcription  (cytosol)
   Genes: B461_RS13945 and unknown gene and B461_RS10685 and B461_RS15380 and B461_RS13775 and B461_RS09335 and B461_RS10690 and B461_RS14880 and B461_RS09230 and unknown gene and B461_RS09340 and B461_RS13810 and B461_RS06860

Boundary reactions, cytosol, leaves the system: 4-Hydroxy-benzyl alcohol; 5-deoxyribose; 5-Methylthio-D-ribose; S-Adenosyl-4-methylthio-2-oxobutanoate; Hydroquinone; Sodium; Biotin; 5-Deoxyadenosine; teichuronic acid (GlcA + GalNac, 45 repeating unit).

Boundary reactions, cytosol, both ways: 4,5-dihydroxy-2,3-pentanedione; Produced biomass; Peptidoglycan polymer (n-1 subunits); Sulfur.

Boundary reactions, extracellular space, both ways: 2-Oxobutanoate; 5-Aminosalicylic Acid (Mesalamine); 7-Aminoclonazepam; Acetate; N-Acetyl-5-Aminosalicylic Acid; Acetaldehyde; N-acetyl-D-glucosamine; N-Acetylisoniazid; N-acetylneuraminate; (R)-Acetoin; Adenine; Adenosine; Adenosylcobalamin; 2-Oxoglutarate; D-alanine; L-alanine; L-alanyl-L-aspartate; L-alanyl-L-glutamine; L-alanyl-L-glutamate; L-alanylglycine; L-alanyl-L-histidine; L-alanyl-L-leucine; L-alanyl-L-threonine; 7-Amino Nitrozepam; L-arabinose; Arbutin; L-arginine; Arsenobetaine; arsenite; arsenate; L-aspartate; Biotin; benzoate; Benzamide; calcium(2+); Cob(I)alamin; Cadmium; L-cysteinylglycine; Chloramphenicol; Choline; Choline sulfate; Citrate; Chloride; Carbon dioxide; Co2+; L-Carnitine; crotonobetaine; Cu2+; L-cysteine; Cytidine; Clonazepam; 2-deoxyadenosine; Deoxycytidine; Gemcitabine; 2,2-Difluorodeoxyuridine; Deoxyguanosine; Diacetyl; Deoxyinosine; 2-deoxy-D-ribose; Deoxyuridine; Ethanol; formaldehyde; Fe2+; Fe3+; Ferrichrome; Formate; D-Fructose; L-Fucose 1-phosphate; D-Glucose 6-phosphate; D-Galactose; galactitol; D-Glucosamine; gamma-butyrobetaine; D-glucose; D-gluconate; L-glutamine; L-glutamate; Glycine; Glycyl-L-asparagine; Glycyl-L-aspartate; glycine betaine; Glycerol; Glycerol 3-phosphate; Gly-Cys; Glycyl-L-glutamine; Glycyl-L-glutamate; Glycylleucine; Glycyl-L-methionine; Glycylphenylalanine; Glycylproline; Glycyl-L-tyrosine; proton; Water; Hydrogen sulfide; Hg2+; L-histidine; L-isoleucine; Inosine; Isoniazid; potassium; D-lactate; L-lactate; Lactose; L-leucine; L-lysine; L-malate; Maltose; Maltohexaose; maltotriose; D-Mannose; D-Mannose 6-phosphate; methanol; D-Methionine; L-methionine; L-methionyl-L-alanine; L-methionine-R-sulfoxide; L-Methionine Sulfoxide; magnesium; Mn2+; D-Mannitol; Menaquinone 7; Menaquinone 8; Sodium; Nicotinate; Nicotinamide; Nitrosochloramphenicol; Ammonium; nickel; Nitrite; Nitrate; Nitrazepam, Benzalin, Neozepam; O2; Ornithine; Lead; Protoheme; hydrogenphosphate; Pimelate; (R)-Pantothenate; Diphosphate; L-proline; Putrescine; R406; R788 (Fostamatinib); D-ribose; Riboflavin; Salicin; D-glucitol; D-serine; L-serine; Siroheme.

Boundary reactions, extracellular space, both ways: sulfate; Spermidine; Succinate; Sucrose; Thiamin; Thymidine; trimethylamine; Trimethylamine N-oxide; Trehalose; uracil; Urea; Uridine; L-valine; Xanthine; Zinc.